agita_genomic (mishakula-group/Dechloromonas_agitata_GSM): (S)-propane-1,2-diol degradation
Organism: an organism or community that the file does not name
21 reactions and 8 genes.

- ATP-c0 + Acetate-c0 <-> ADP-c0 + Acetylphosphate-c0 in the cytosol. ATP:acetate phosphotransferase (EC 2.7.2.15, 2.7.2.1), encoded by NZ_KI912532_1_1583957_1585129 or NZ_KI912532_1_1933116_1931956 or NZ_KI912532_1_2188128_2186944.
- ATP-c0 + Propionate <-> ADP-c0 + Propionyl phosphate-c0 in the cytosol. ATP:propanoate phosphotransferase (EC 2.7.2.15, 2.7.2.1), encoded by NZ_KI912532_1_1583957_1585129 or NZ_KI912532_1_1933116_1931956 or NZ_KI912532_1_2188128_2186944.
- ATP-c0 + Butyrate <-> ADP-c0 + Butanoylphosphate-c0 in the cytosol. ATP:butanoate 1-phosphotransferase (EC 2.7.2.7, 2.7.2.1, 2.7.2.15, 2.7.2.14), encoded by NZ_KI912532_1_1583933_1585129 or NZ_KI912532_1_1933116_1931956 or NZ_KI912532_1_2188125_2186932.
- H+-c0 + ATP-c0 + Isobutyrate-c0 <-> ADP-c0 + 2-Methylpropionyl phosphate in the cytosol. ATP:branched-chain-fatty-acid 1-phosphotransferase (EC 2.7.2.7, 2.7.2.1, 2.7.2.15, 2.7.2.14), encoded by NZ_KI912532_1_1583933_1585129 or NZ_KI912532_1_1933116_1931956 or NZ_KI912532_1_2188125_2186932.
- Phosphate-c0 + Propionyl-CoA-c0 <-> CoA-c0 + Propionyl phosphate-c0 in the cytosol. propanoyl-CoA:phosphate propanoyltransferase (EC 2.3.1.222), encoded by NZ_KI912532_1_2186892_2186341.
- NAD-c0 + Ethanol-c0 <-> H+-c0 + NADH-c0 + Acetaldehyde-c0 in the cytosol. ethanol:NAD+ oxidoreductase (EC 1.1.1.1), encoded by NZ_KI912532_1_1578478_1579611.
- NAD-c0 + Retinol-c0 <-> H+-c0 + NADH-c0 + Retinal-c0 in the cytosol. retinol:NAD+ oxidoreductase (EC 1.1.1.1), encoded by NZ_KI912532_1_1578478_1579611.
- H+-c0 + NADH-c0 + Propanal-c0 <-> NAD-c0 + Optal-c0 in the cytosol. Propane-1,3-diol:NAD+ 1-oxidoreductase (EC 1.1.1.202), encoded by NZ_KI912532_1_1578478_1579611.
- NAD-c0 + Glycerol-c0 -> H+-c0 + NADH-c0 + D-Glyceraldehyde-c0 in the cytosol. Glycerol:NAD+ oxidoreductase (EC 1.1.1.21, 1.1.1.139), encoded by NZ_KI912532_1_1578478_1579611 or NZ_KI912532_1_2258826_2259962. Closed in the default model.
- NAD-c0 + 2-phenylethanol-c0 <-> H+-c0 + NADH-c0 + alpha-Tolualdehyde-c0 in the cytosol. Phenylethylalcohol:NAD+ oxidoreductase (EC 1.1.1.1), encoded by NZ_KI912532_1_1578478_1579611.
- NAD-c0 + Tyrosol <-> H+-c0 + NADH-c0 + 4-Hydroxyphenylacetaldehyde-c0 in the cytosol. 4-Hydroxyphenylethanol:NAD+ oxidoreductase (EC 1.1.1.1), encoded by NZ_KI912532_1_1578478_1579611.
- NAD-c0 + 5beta-Cholestane-3alpha,7alpha,26-triol <-> H+-c0 + NADH-c0 + 3alpha,7alpha-Dihydroxy-5beta-cholestan-26-al in the cytosol. rxn03282 (EC 1.1.1.1), encoded by NZ_KI912532_1_1578478_1579611.
- NAD-c0 + 3,4-Dihydroxyphenylethyleneglycol-c0 <-> H+-c0 + NADH-c0 + 3,4-Dihydroxymandelaldehyde-c0 in the cytosol. 3,4-dihydroxyphenylethyleneglycol:NAD+ oxidoreductase (EC 1.1.1.1), encoded by NZ_KI912532_1_1578478_1579611.
- NAD-c0 + Isoamyl alcohol-c0 <-> H+-c0 + NADH-c0 + 3-Methylbutanal-c0 in the cytosol. 3-Methylbutanol:NAD(P) oxidoreductase (EC 1.1.1.1), encoded by NZ_KI912532_1_1578478_1579611.
- NAD-c0 + 1-Naphthalenemethanol <-> H+-c0 + NADH-c0 + 1-Naphthaldehyde in the cytosol. 1-hydroxymethylnaphthalene:NAD+ oxidoreductase (EC 1.1.1.1), encoded by NZ_KI912532_1_1578478_1579611.
- NAD-c0 + (2-Naphthyl)methanol <-> H+-c0 + NADH-c0 + 2-Naphthaldehyde in the cytosol. (2-naphthyl)methanol:NAD+ oxidoreductase (EC 1.1.1.1), encoded by NZ_KI912532_1_1578478_1579611.
- H+-c0 + NADH-c0 + Aldophosphamide <-> NAD-c0 + Alcophosphamide in the cytosol. alcophosphamide:NAD+ oxidoreductase (EC 1.1.1.1), encoded by NZ_KI912532_1_1578478_1579611.
- NAD-c0 + 2-Phenyl-1,3-propanediol monocarbamate <-> H+-c0 + NADH-c0 + 3-Carbamoyl-2-phenylpropionaldehyde in the cytosol. 2-phenyl-1,3-propanediol monocarbamate:NAD+ oxidoreductase (EC 1.1.1.1), encoded by NZ_KI912532_1_1578478_1579611.
- NAD-c0 + 4-Hydroxy-5-phenyltetrahydro-1,3-oxazin-2-one <-> H+-c0 + NADH-c0 + 5-Phenyl-1,3-oxazinane-2,4-dione in the cytosol. 4-hydroxy-5-phenyltetrahydro-1,3-oxazin-2-one:NAD+ oxidoreductase (EC 1.1.1.1), encoded by NZ_KI912532_1_1578478_1579611.
- NAD-c0 + trans-3-Chloro-2-propene-1-ol <-> H+-c0 + NADH-c0 + 3-Chloroallyl aldehyde in the cytosol. trans-3-Chloro-2-propene-1-ol:NAD+ oxidoreductase (EC 1.1.1.1), encoded by NZ_KI912532_1_1578478_1579611.
- NAD-c0 + cis-3-Chloro-2-propene-1-ol <-> H+-c0 + NADH-c0 + cis-3-Chloroallyl aldehyde in the cytosol. cis-3-Chloro-2-propene-1-ol:NAD+ oxidoreductase (EC 1.1.1.1), encoded by NZ_KI912532_1_1578478_1579611.